Alanine, aspartate and glutamate metabolism - Pandoraea sp. XY-2
KEGG pathway pand00250
Organism: Pandoraea sp. XY-2 (Prokaryotes > Bacteria > Betaproteobacteria > Pandoraea)
Genes are placed on KEGG's reference pathway by orthology. The organism may not use every step.
Class: Metabolism > Amino acid metabolism

GABA (gamma-Aminobutyrate) shunt (module M00027, partly present)
1) L-Glutamate => 4-Aminobutanoate. Reaction R00261. No gene is listed for this step.
2) 4-Aminobutanoate <=> Succinate semialdehyde. 4-Aminobutanoate + 2-Oxoglutarate <=> Succinate semialdehyde + L-Glutamate (R01648, EC 2.6.1.19). Catalysed by 4-aminobutyrate aminotransferase: gabT (DRB87_03520).
3) Succinate semialdehyde => Succinate. Succinate semialdehyde + NAD+ + H2O <=> Succinate + NADH + H+ (R00713, EC 1.2.1.16). Catalysed by succinate-semialdehyde dehydrogenase / glutarate-semialdehyde dehydrogenase: DRB87_03685, DRB87_06520, DRB87_07270, DRB87_08785. Alternatively: Succinate semialdehyde + NADP+ + H2O <=> Succinate + NADPH + H+ (R00714, EC 1.2.1.16, 1.2.1.79). Catalysed by succinate-semialdehyde dehydrogenase / glutarate-semialdehyde dehydrogenase: DRB87_03685, DRB87_06520, DRB87_07270, DRB87_08785.

Further reactions
  L-Glutamate <=> Ammonia + 2-Oxoglutarate. L-Glutamate + NAD+ + H2O <=> 2-Oxoglutarate + Ammonia + NADH + H+ (R00243, EC 1.4.1.2). Catalysed by glutamate dehydrogenase: DRB87_15415.
  L-Glutamate <=> Ammonia + 2-Oxoglutarate. L-Glutamate + NADP+ + H2O <=> 2-Oxoglutarate + Ammonia + NADPH + H+ (R00248, EC 1.4.1.13). Catalysed by glutamate synthase (NADPH) large chain: DRB87_21155.
  L-Glutamine + 2-Oxoglutarate => L-Glutamate. 2 L-Glutamate + NADP+ <=> L-Glutamine + 2-Oxoglutarate + NADPH + H+ (R00114, EC 1.4.1.13). Catalysed by glutamate synthase (NADPH) large chain: DRB87_21155.
  L-Glutamate => L-Glutamine. ATP + L-Glutamate + Ammonia <=> ADP + Orthophosphate + L-Glutamine (R00253, EC 6.3.1.2). Catalysed by glutamine synthetase: glnA (DRB87_09450).
  L-Glutamine => Ammonia + L-Glutamate. L-Glutamine + H2O <=> L-Glutamate + Ammonia (R00256, EC 6.3.5.5). Catalysed by carbamoyl-phosphate synthase small subunit: DRB87_15190.
  L-Glutamine => Carbamoyl phosphate. 2 ATP + L-Glutamine + HCO3- + H2O <=> 2 ADP + Orthophosphate + L-Glutamate + Carbamoyl phosphate (R00575, EC 6.3.5.5). Catalysed by carbamoyl-phosphate synthase small subunit: DRB87_15190.
  L-Glutamine => D-Glucosamine 6-phosphate. L-Glutamine + D-Fructose 6-phosphate <=> L-Glutamate + D-Glucosamine 6-phosphate (R00768, EC 2.6.1.16). Catalysed by glutamine---fructose-6-phosphate transaminase (isomerizing): glmS (DRB87_01635).
  L-Alanine <=> Pyruvate. L-Alanine + 2-Oxoglutarate <=> Pyruvate + L-Glutamate (R00258, EC 2.6.1.2). Catalysed by alanine-synthesizing transaminase: DRB87_09935.
  Pyruvate => L-Alanine. L-Alanine + NAD+ + H2O <=> Pyruvate + Ammonia + NADH + H+ (R00396, EC 1.4.1.1). Catalysed by alanine dehydrogenase: ald (DRB87_07785).
  L-Alanine => Pyruvate. L-Alanine + Glyoxylate <=> Pyruvate + Glycine (R00369, EC 2.6.1.44). Catalysed by alanine-glyoxylate transaminase / serine-glyoxylate transaminase / serine-pyruvate transaminase: DRB87_16140.
  L-Aspartate <=> Oxaloacetate. L-Aspartate + 2-Oxoglutarate <=> Oxaloacetate + L-Glutamate (R00355, EC 2.6.1.1). Catalysed by aspartate aminotransferase: DRB87_00155.
  L-Aspartate => Oxaloacetate. L-Aspartate + H2O + Oxygen <=> Oxaloacetate + Ammonia + Hydrogen peroxide (R00357, EC 1.4.3.16). Catalysed by L-aspartate oxidase: DRB87_17765.
  L-Asparagine => L-Aspartate. L-Asparagine + H2O <=> L-Aspartate + Ammonia (R00485, EC 3.5.1.1). Catalysed by L-asparaginase: DRB87_09735, DRB87_14700; L-asparaginase / beta-aspartyl-peptidase: DRB87_06925.
  L-Aspartate <=> D-Aspartate (R00491, EC 5.1.1.13). Catalysed by aspartate racemase: DRB87_15445, DRB87_15450.
  L-Aspartate => N6-(1,2-Dicarboxyethyl)-AMP. GTP + IMP + L-Aspartate <=> GDP + Orthophosphate + N6-(1,2-Dicarboxyethyl)-AMP (R01135, EC 6.3.4.4). Catalysed by adenylosuccinate synthase: DRB87_03790, DRB87_09130.
  N6-(1,2-Dicarboxyethyl)-AMP => Fumarate. N6-(1,2-Dicarboxyethyl)-AMP <=> Fumarate + AMP (R01083, EC 4.3.2.2). Catalysed by adenylosuccinate lyase: DRB87_04335.
  L-Aspartate => N-Carbamoyl-L-aspartate. Carbamoyl phosphate + L-Aspartate <=> Orthophosphate + N-Carbamoyl-L-aspartate (R01397, EC 2.1.3.2). Catalysed by aspartate carbamoyltransferase catalytic subunit: DRB87_15665, pyrB (DRB87_19330).
  L-Aspartate => N-(L-Arginino)succinate. ATP + L-Citrulline + L-Aspartate <=> AMP + Diphosphate + N-(L-Arginino)succinate (R01954, EC 6.3.4.5). Catalysed by argininosuccinate synthase: DRB87_01795.
  N-(L-Arginino)succinate => Fumarate. N-(L-Arginino)succinate <=> Fumarate + L-Arginine (R01086, EC 4.3.2.1). Catalysed by argininosuccinate lyase: argH (DRB87_05975).

Compounds on the reference map, across all species
Ammonia; Pyruvate; L-Glutamate; 2-Oxoglutarate; Oxaloacetate; L-Alanine; Succinate; L-Aspartate; L-Glutamine; Fumarate; L-Asparagine; Citrate; Carbamoyl phosphate; Succinate semialdehyde; 4-Aminobutanoate; D-Glucosamine 6-phosphate; D-Aspartate; N-Carbamoyl-L-aspartate; 2-Oxoglutaramate; N-Acetyl-L-aspartate; 2-Oxosuccinamate; 5-Phosphoribosylamine; N-(L-Arginino)succinate; N6-(1,2-Dicarboxyethyl)-AMP; (S)-1-Pyrroline-5-carboxylate; N-Acetylaspartylglutamate; beta-Citryl-L-glutamate; N-Acetylaspartylglutamylglutamate

Related pathways
  Glycolysis / Gluconeogenesis; Citrate cycle (TCA cycle); Arginine biosynthesis; Purine metabolism; Pyrimidine metabolism; Glycine, serine and threonine metabolism; Monobactam biosynthesis; Lysine biosynthesis; Arginine and proline metabolism; Histidine metabolism; beta-Alanine metabolism; Cyanoamino acid metabolism; D-Amino acid metabolism; Glutathione metabolism; Amino sugar and nucleotide sugar metabolism; Pyruvate metabolism; Glyoxylate and dicarboxylate metabolism; Butanoate metabolism; C5-Branched dibasic acid metabolism; Nicotinate and nicotinamide metabolism; Pantothenate and CoA biosynthesis; Porphyrin metabolism; Nitrogen metabolism
